2014_05_13_model (marichards/methanococcus): Glycine, serine and threonine metabolism
Organism: an organism or community that the file does not name
18 reactions and 14 genes.
The model file names no subsystems; reactions are grouped by the subsystem or pathway that their identifiers have in BiGG, VMH, KEGG or MetaCyc, so a group may be only a fragment of its pathway.

- NADP + L-Homoserine <-> H + NADPH + L-Aspartate4-semialdehyde in the cytosol. L-Homoserine:NADP+ oxidoreductase (EC 1.1.1.3), encoded by mmp1702.
- NAD + L-Homoserine <-> H + NADH + L-Aspartate4-semialdehyde in the cytosol. L-Homoserine:NAD+ oxidoreductase (EC 1.1.1.3), encoded by mmp1702.
- NAD + 3-Phosphoglycerate <-> H + NADH + 3-Phosphonooxypyruvate in the cytosol. 3-Phospho-D-glycerate:NAD+ 2-oxidoreductase (EC 1.1.1.95), encoded by mmp01588 or mmp0870.
- 3-Phosphonooxypyruvate + L-Glutamate -> 2-Oxoglutarate + phosphoserine in the cytosol. 3-Phosphoserine:2-oxoglutarate aminotransferase (EC 2.6.1.52), encoded by mmp0391.
- H2O + phosphoserine -> H + Phosphate + L-Serine in the cytosol. L-O-Phosphoserine phosphohydrolase (EC 3.1.3.3), encoded by mmp0542 or mmp0541.
- L-Serine + Indoleglycerol_phosphate -> H2O + Glyceraldehyde3-phosphate + L-Tryptophan in the cytosol. L-Serine hydro-lyase (adding indoleglycerol-phosphate) (EC 4.2.1.20), encoded by mmp1002 and mmp1003.
- L-Serine + Tetrahydrofolate -> H2O + Glycine + 5-10-Methylenetetrahydrofolate in the cytosol. 5,10-Methylenetetrahydrofolate:glycine hydroxymethyltransferase (EC 2.1.2.1), no gene assigned.
- H2S + L-Serine -> H2O + L-Cysteine in the cytosol. L-Serine hydro-lyase (adding homocysteine) (EC 4.2.1.22), no gene assigned.
- L-Homoserine + ATP <-> ADP + O-Phospho-L-homoserine in the cytosol. ATP:L-homoserine O-phosphotransferase (EC 2.7.1.39), encoded by mmp0295.
- H2O + O-Phospho-L-homoserine -> H + L-Threonine + Phosphate in the cytosol. O-Phospho-L-homoserine phospho-lyase (adding water) (EC 4.2.3.1, 4.2.99.2), encoded by mmp0135.
- L-Threonine -> NH3 + 2-Oxobutyrate in the cytosol. L-threonine ammonia-lyase (EC 4.3.1.19), no gene assigned.
- L-Threonine + NAD -> H + NADH + L-2-Amino-acetoacetate in the cytosol. L-Threonine:NAD+ oxidoreductase (EC 1.1.1.103), no gene assigned.
- CoA + L-2-Amino-acetoacetate -> Acetyl-CoA + Glycine in the cytosol. Succinyl-CoA:glycine C-succinyl-transferase(decarboxylating) (EC 2.3.1.29), encoded by mmp1574.
- L-Threonine -> Glycine + Acetaldehyde in the cytosol. L-Threonine acetaldehyde-lyase (EC 4.1.2.5), no gene assigned.
- H + ATP + L-Aspartate <-> ADP + 4-Phospho-L-aspartate in the cytosol. ATP:L-aspartate 4-phosphotransferase (EC 2.7.2.4), encoded by mmp1017.
- NADPH + 4-Phospho-L-aspartate -> NADP + Phosphate + L-Aspartate4-semialdehyde in the cytosol. L-Aspartate-4-semialdehyde:NADP+ oxidoreductase (phosphorylating) (EC 1.2.1.11), encoded by mmp1391.
- NAD + Dihydrolipolprotein <-> H + NADH + Lipoylprotein in the cytosol. dihydrolipoylprotein:NAD+ oxidoreductase (EC 1.8.1.4), encoded by mmp1332.
- NAD + 1-Aminopropan-2-ol -> H + NADH + Aminoacetone in the cytosol. (R)-1-Aminopropan-2-ol:NAD+ oxidoreductase (EC 1.1.1.75), no gene assigned.

Genes: mmp1702, mmp01588, mmp0870, mmp0135, mmp1002, mmp1003, mmp0295, mmp1017, mmp1391, mmp1332, mmp0542, mmp0541, mmp0391, mmp1574